Aminosugar metabolism in Odoribacter splanchnicus
Subsystem of Odoribacter_splanchnicus_1651_6_DSM_20712 (opencobra/cobratoolbox), a genome-scale metabolic model of Odoribacter splanchnicus. It holds 11 reactions and 21 genes.

1. Hexosaminidase, EC 3.2.1.52
   H2O + N,N-diacetylchitobiose <=> 2 N-acetyl-D-glucosamine  (cytosol)
   Genes: 709991.5.peg.252 or 709991.5.peg.2613 or 709991.5.peg.3450 or 709991.5.peg.357 or 709991.5.peg.2612

2. UDP-N-acetylglucosamine diphosphorylase, EC 2.7.7.23
   H+ + UTP + N-Acetyl-D-glucosamine 1-phosphate => Diphosphate + UDP-N-acetyl-alpha-D-glucosamine(2-)  (cytosol)

3. UDP-N-acetylglucosamine 2-epimerase, EC 5.1.3.14
   UDP-N-acetyl-alpha-D-glucosamine(2-) <=> UDP-N-acetyl-D-mannosamine  (cytosol)
   Genes: 709991.5.peg.3216 or 709991.5.peg.2671 or 709991.5.peg.979 or 709991.5.peg.985 or 709991.5.peg.988

4. UDP-N-acetyl-D-glucosamine 2-epimerase (Hydrolysis), EC 3.2.1.183, 5.1.3.14, 5.1.3.7
   H2O + UDP-N-acetyl-alpha-D-glucosamine(2-) <=> H+ + N-acetyl-D-mannosamine + UDP  (cytosol)
   Genes: 709991.5.peg.3216 or 709991.5.peg.2671 or 709991.5.peg.979 or 709991.5.peg.985 or 709991.5.peg.988

5. N-acetylneuraminate synthase
   H2O + Phosphoenolpyruvate + N-acetyl-D-mannosamine => phosphate + N-acetylneuraminate  (cytosol)
   Genes: 709991.5.peg.124

6. CMP sialic acid synthase
   N-acetylneuraminate + CTP => Diphosphate + CMP-N-acetyl-beta-neuraminate(2-)  (cytosol)
   Genes: 709991.5.peg.120 or 709991.5.peg.121

7. UDP-N-acetylglucosamine 4-epimerase, EC 5.1.3.2, 5.1.3.7
   UDP-N-acetyl-alpha-D-glucosamine(2-) <=> UDP-N-acetyl-D-galactosamine(2-)  (cytosol)
   Genes: 709991.5.peg.3341 or 709991.5.peg.3798 or 709991.5.peg.3203

8. UDP-N-acetylglucosamine acyltransferase, EC 2.3.1.129
   (R)-3-Hydroxytetradecanoyl-[acyl-carrier protein] + UDP-N-acetyl-alpha-D-glucosamine(2-) <=> acyl carrier protein + UDP-3-O-(3-hydroxytetradecanoyl)-N-acetylglucosamine  (cytosol)
   Genes: 709991.5.peg.578 or 709991.5.peg.2028

9. UDP-N-acetylglucosamine 1-carboxyvinyltransferase (EC 2.5.1.7)
   UDP-N-acetyl-alpha-D-glucosamine(2-) + Phosphoenolpyruvate <=> phosphate + UDP-N-acetyl-3-O-(1-carboxyvinyl)-D-glucosamine  (cytosol)
   Genes: 709991.5.peg.3307

10. glucosamine-6-phosphate deaminase, EC 3.5.99.6
   H2O + D-Glucosamine 6-phosphate => Ammonium + D-Fructose 6-phosphate  (cytosol)
   Genes: 709991.5.peg.2415

11. glutamine-fructose-6-phosphate transaminase, EC 2.6.1.16
   L-glutamine + D-Fructose 6-phosphate => L-glutamate(1-) + D-Glucosamine 6-phosphate  (cytosol)
   Genes: 709991.5.peg.656

Genes: 709991.5.peg.124, 709991.5.peg.252, 709991.5.peg.2613, 709991.5.peg.3450, 709991.5.peg.357, 709991.5.peg.2612, 709991.5.peg.120, 709991.5.peg.121, 709991.5.peg.2415, 709991.5.peg.656, 709991.5.peg.3216, 709991.5.peg.2671, 709991.5.peg.979, 709991.5.peg.985, 709991.5.peg.988, 709991.5.peg.3341, 709991.5.peg.3798, 709991.5.peg.3203, 709991.5.peg.578, 709991.5.peg.2028, 709991.5.peg.3307